Glutamate metabolism in Helicobacter pylori Hp M9
Subsystem of AGORA2 Helicobacter pylori Hp M9, a genome-scale metabolic model of Helicobacter pylori Hp M9, version 2.01. It holds 7 reactions and 8 genes.
Reactions are grouped by the subsystem they have in other AGORA2 strains.

- D-Glutamate <-> L-glutamate in the cytoplasm. glutamate racemase (EC 5.1.1.3), encoded by 992125.3.654.peg. MetaNetX MNXR31606.
- ATP + L-glutamate + H+ <-> ADP + L-Glutamyl 1-phosphate in the cytoplasm. ATP:L-glutamate 1-phosphotransferase, encoded by AYS56_RS06750 or WP_000879979.1.
- ATP + L-glutamate + Ammonium -> ADP + L-glutamine + H+ + phosphate in the cytoplasm. Glutamine Synthetase (EC 6.3.1.2), encoded by 992125.3.618_18.peg. Rhea 16172; KEGG R00253; MetaNetX MNXR100024.
- L-glutamate + H+ -> 4-Aminobutanoate + CO2 in the cytoplasm. Glutamate Decarboxylase (EC 4.1.1.15), encoded by WP_001158533.1 or AYS56_RS01675. Rhea 17788; KEGG R00261; MetaNetX MNXR95942.
- L-glutamate + H2O + NADP+ <-> 2-Oxoglutarate + H+ + NADPH + Ammonium in the cytoplasm. glutamate dehydrogenase (NADP) (EC 1.4.1.4), encoded by 992125.3.304_8.peg. MetaNetX MNXR82980.
- 1-Pyrroline-5-carboxylate + 2 H2O + NAD+ -> L-glutamate + H+ + NADH in the cytoplasm. 1-pyrroline-5-carboxylate dehydrogenase (EC 1.5.1.12), encoded by AYS56_RS00225. MetaNetX MNXR69619.
- L-Glutamate 5-semialdehyde + H2O + NAD+ -> L-glutamate + 2 H+ + NADH in the cytoplasm. 1-pyrroline-5-carboxylate dehydrogenase (EC 1.5.1.12), encoded by AYS56_RS00225. MetaNetX MNXR32297.

Genes: AYS56_RS06750, WP_000879979.1, 992125.3.618_18.peg, WP_001158533.1, AYS56_RS01675, 992125.3.304_8.peg, 992125.3.654.peg, AYS56_RS00225